A KEGG organism pathway
Organism: Paenibacillus polymyxa SC2 (Prokaryotes > Bacteria > Bacilli > Paenibacillus)
Derived from the reference map by orthology, which does not show that the pathway is active here.

Reactions
* 1-Acyl-sn-glycerol 3-phosphate => Phosphatidate. Phosphatidate + CoA <=> 1-Acyl-sn-glycerol 3-phosphate + Acyl-CoA (R02241, EC 2.3.1.51). Catalysed by 1-acyl-sn-glycerol-3-phosphate acyltransferase: plsC (PPSC2_14720).
* Glycerol => sn-Glycerol 3-phosphate. ATP + Glycerol <=> ADP + sn-Glycerol 3-phosphate (R00847, EC 2.7.1.30). Catalysed by glycerol kinase: glpK1 (PPSC2_19555), glpK3 (PPSC2_20775), glpK5 (PPSC2_24045).
* Acyl phosphate + sn-Glycerol 3-phosphate => 1-Acyl-sn-glycerol 3-phosphate. Acyl phosphate + sn-Glycerol 3-phosphate <=> 1-Acyl-sn-glycerol 3-phosphate + Orthophosphate (R12241, EC 2.3.1.275). Catalysed by acyl phosphate:glycerol-3-phosphate acyltransferase: PPSC2_14705.
* 1,2-Diacyl-sn-glycerol => Phosphatidate. ATP + 1,2-Diacyl-sn-glycerol <=> ADP + Phosphatidate (R02240, EC 2.7.1.107). Catalysed by diacylglycerol kinase (ATP): yerQ (PPSC2_04470).
* 1,2-Diacyl-sn-glycerol => 3-D-Glucosyl-1,2-diacylglycerol. UDP-glucose + 1,2-Diacyl-sn-glycerol <=> UDP + 3-D-Glucosyl-1,2-diacylglycerol (R02689, EC 2.4.1.315). Catalysed by processive 1,2-diacylglycerol beta-glucosyltransferase: ugtP1 (PPSC2_03160), ypfP (PPSC2_07010), ugtP3 (PPSC2_12770), ugtP5 (PPSC2_12780).
* 3-D-Glucosyl-1,2-diacylglycerol => Diglucosyldiacylglycerol. 3-D-Glucosyl-1,2-diacylglycerol + UDP-glucose <=> Diglucosyldiacylglycerol + UDP (R04377, EC 2.4.1.315). Catalysed by processive 1,2-diacylglycerol beta-glucosyltransferase: ugtP1, ypfP, ugtP3, ugtP5.
* Diglucosyldiacylglycerol => Glycerophosphoglycoglycerolipid. Phosphatidylglycerol + Diglucosyldiacylglycerol <=> 1,2-Diacyl-sn-glycerol + Glycerophosphoglycoglycerolipid (R05081, EC 2.7.8.20). Catalysed by lipoteichoic acid synthase: yqgS (PPSC2_08845).
* Digalactosyl-diacylglycerol => 1,2-Diacyl-3-beta-D-galactosyl-sn-glycerol. Digalactosyl-diacylglycerol + H2O <=> 1,2-Diacyl-3-beta-D-galactosyl-sn-glycerol + D-Galactose (R04470, EC 3.2.1.22). Catalysed by alpha-galactosidase: melA5 (PPSC2_05095); alpha-galactosidase: melA1 (PPSC2_03045), melA3 (PPSC2_03910), melA9 (PPSC2_12010), rafA (PPSC2_12910).
* alpha-Kojibiosyldiacylglycerol => Glycerophosphoglycoglycerolipid. Phosphatidylglycerol + alpha-Kojibiosyldiacylglycerol <=> 1,2-Diacyl-sn-glycerol + Glycerophosphoglycoglycerolipid (R10849, EC 2.7.8.20). Catalysed by lipoteichoic acid synthase: yqgS.
* Glycerol <=> Glycerone. Glycerol + NAD+ <=> Glycerone + NADH + H+ (R01034, EC 1.1.1.6). Catalysed by glycerol dehydrogenase: gldA1 (PPSC2_13170), gldA3 (PPSC2_15995), gldA5 (PPSC2_18690).
* D-Glyceraldehyde <=> D-Glycerate. D-Glyceraldehyde + NAD+ + H2O <=> D-Glycerate + NADH + H+ (R01752, EC 1.2.1.3). Catalysed by aldehyde dehydrogenase (NAD+): fusE (PPSC2_00395).
* D-Glycerate => 2-Phospho-D-glycerate. D-Glycerate + ATP <=> 2-Phospho-D-glycerate + ADP (R08572, EC 2.7.1.165). Catalysed by glycerate 2-kinase: glxK (PPSC2_25055).
* Glycerol <=> D-Glyceraldehyde. Glycerol + NADP+ <=> D-Glyceraldehyde + NADPH + H+ (R01041, EC 1.1.1.2). Catalysed by alcohol dehydrogenase (NADP+): adhC1 (PPSC2_05035).
* Acyl-[acyl-carrier protein] => Acyl phosphate. Acyl-[acyl-carrier protein] + Orthophosphate <=> Acyl phosphate + Acyl-carrier protein (R12240, EC 2.3.1.274). Catalysed by phosphate acyltransferase: plsX (PPSC2_09660).

Other genes on the map
* PPSC2_11525: alpha-galactosidase

The pathway described above: Glycerolipid metabolism - Paenibacillus polymyxa SC2
KEGG pathway ppm00561
Class: Metabolism > Lipid metabolism
